Lactobacillus brevis strain Lb1595 (Tjmoutinho/Lactobacillus): Butanoate metabolism
Organism: Levilactobacillus brevis
3 reactions and 2 genes.
The model file names no subsystems; reactions are grouped by the subsystem or pathway that their identifiers have in BiGG, VMH, KEGG or MetaCyc, so a group may be only a fragment of its pathway.

1. (R,R)-Butane-2,3-diol:NAD+ oxidoreductase (rxn02112_c), EC 1.1.1.4
   NAD + BDOH ⇌ NADH + H+ + ACTN  (cytosol)
   Genes: 1580__SBML_DOT?SBML_DOT__peg_._476

2. (R)-Acetoin racemase (rxn02115_c), EC 5.1.2.4
   ACTN ⇌ (S)-Acetoin  (cytosol)
   Genes: 1580__SBML_DOT?SBML_DOT__peg_._1979

3. Acetoin:NAD+ oxidoreductase (rxn01685_c), EC 1.1.1.-, 1.1.1.304, 1.1.1.5
   NAD + ACTN ⇌ NADH + H+ + DTYL  (cytosol)
   Genes: 1580__SBML_DOT?SBML_DOT__peg_._476

Genes: 1580__SBML_DOT?SBML_DOT__peg_._476, 1580__SBML_DOT?SBML_DOT__peg_._1979